A KEGG organism pathway
Organism: Acinetobacter sp. Z1 (Prokaryotes > Bacteria > other Gammaproteobacteria > Acinetobacter)
The steps and any description are KEGG's general ones. This genome's genes are matched to them by orthology.
Only part of this genome's gene assignments is listed here. (part 1 of 2)

Reaction sequence 1
Step 1: Pyruvate <=> (S)-2-Acetolactate. (S)-2-Acetolactate + CO2 <=> 2 Pyruvate (R00226, EC 2.2.1.6). Catalysed by acetolactate synthase I/III small subunit: ilvN (NGC85_14065).
Step 2: (S)-2-Acetolactate <=> 3-Hydroxy-3-methyl-2-oxobutanoic acid (R05071, EC 1.1.1.86). Catalysed by ketol-acid reductoisomerase: ilvC (NGC85_14060).
Step 3: 3-Hydroxy-3-methyl-2-oxobutanoic acid <=> (R)-2,3-Dihydroxy-3-methylbutanoate. (R)-2,3-Dihydroxy-3-methylbutanoate + NADP+ <=> 3-Hydroxy-3-methyl-2-oxobutanoic acid + NADPH + H+ (R04440, EC 1.1.1.86). Catalysed by ketol-acid reductoisomerase: ilvC.
  Alternative to steps 2-3: (S)-2-Acetolactate => (R)-2,3-Dihydroxy-3-methylbutanoate. (R)-2,3-Dihydroxy-3-methylbutanoate + NADP+ <=> (S)-2-Acetolactate + NADPH + H+ (R04439, EC 1.1.1.86). Catalysed by ketol-acid reductoisomerase: ilvC.
Step 4: (R)-2,3-Dihydroxy-3-methylbutanoate <=> 3-Methyl-2-oxobutanoic acid. (R)-2,3-Dihydroxy-3-methylbutanoate <=> 3-Methyl-2-oxobutanoic acid + H2O (R04441, EC 4.2.1.9). Catalysed by dihydroxy-acid dehydratase: ilvD (NGC85_00150).
Step 5: 3-Methyl-2-oxobutanoic acid <=> L-Valine. L-Valine + 2-Oxoglutarate <=> 3-Methyl-2-oxobutanoic acid + L-Glutamate (R01214, EC 2.6.1.42). Catalysed by branched-chain amino acid aminotransferase: NGC85_02980.
Step 6: New starting compound: 2-Oxobutanoate <=> (S)-2-Aceto-2-hydroxybutanoate. Pyruvate + 2-Oxobutanoate <=> (S)-2-Aceto-2-hydroxybutanoate + CO2 (R08648, EC 2.2.1.6). Catalysed by acetolactate synthase I/III small subunit: ilvN.
Step 7: (S)-2-Aceto-2-hydroxybutanoate <=> (R)-3-Hydroxy-3-methyl-2-oxopentanoate (R05069, EC 1.1.1.86). Catalysed by ketol-acid reductoisomerase: ilvC.
Step 8: (R)-3-Hydroxy-3-methyl-2-oxopentanoate <=> (R)-2,3-Dihydroxy-3-methylpentanoate. (R)-2,3-Dihydroxy-3-methylpentanoate + NADP+ <=> (R)-3-Hydroxy-3-methyl-2-oxopentanoate + NADPH + H+ (R05068, EC 1.1.1.86). Catalysed by ketol-acid reductoisomerase: ilvC.
Step 9: (R)-2,3-Dihydroxy-3-methylpentanoate <=> (S)-3-Methyl-2-oxopentanoic acid. (R)-2,3-Dihydroxy-3-methylpentanoate <=> (S)-3-Methyl-2-oxopentanoic acid + H2O (R05070, EC 4.2.1.9). Catalysed by dihydroxy-acid dehydratase: ilvD.
Step 10: (S)-3-Methyl-2-oxopentanoic acid <=> L-Isoleucine. L-Isoleucine + 2-Oxoglutarate <=> (S)-3-Methyl-2-oxopentanoic acid + L-Glutamate (R02199, EC 2.6.1.42). Catalysed by branched-chain amino acid aminotransferase: NGC85_02980.

Reaction sequence 2 (genes listed for only part of it)
Step 1: 5-Phospho-alpha-D-ribose 1-diphosphate <=> 1-(5-Phospho-D-ribosyl)-ATP. 1-(5-Phospho-D-ribosyl)-ATP + Diphosphate <=> ATP + 5-Phospho-alpha-D-ribose 1-diphosphate (R01071, EC 2.4.2.17). Catalysed by ATP phosphoribosyltransferase: hisG (NGC85_13490).
Step 2: 1-(5-Phospho-D-ribosyl)-ATP <=> Phosphoribosyl-AMP. 1-(5-Phospho-D-ribosyl)-ATP + H2O <=> Phosphoribosyl-AMP + Diphosphate (R04035, EC 3.6.1.31). Catalysed by phosphoribosyl-AMP cyclohydrolase / phosphoribosyl-ATP pyrophosphohydrolase: hisIE (NGC85_15045).
Step 3: Phosphoribosyl-AMP <=> 5-(5-Phospho-D-ribosylaminoformimino)-1-(5-phosphoribosyl)-imidazole-4-carboxamide. Phosphoribosyl-AMP + H2O <=> 5-(5-Phospho-D-ribosylaminoformimino)-1-(5-phosphoribosyl)-imidazole-4-carboxamide (R04037, EC 3.5.4.19). Catalysed by phosphoribosyl-AMP cyclohydrolase: hisI (NGC85_11130); phosphoribosyl-AMP cyclohydrolase / phosphoribosyl-ATP pyrophosphohydrolase: hisIE.
Step 4: 5-(5-Phospho-D-ribosylaminoformimino)-1-(5-phosphoribosyl)-imidazole-4-carboxamide <=> N-(5'-Phospho-D-1'-ribulosylformimino)-5-amino-1-(5''-phospho-D-ribosyl)-4-imidazolecarboxamide. Reaction R04640.
Step 5: N-(5'-Phospho-D-1'-ribulosylformimino)-5-amino-1-(5''-phospho-D-ribosyl)-4-imidazolecarboxamide <=> D-erythro-1-(Imidazol-4-yl)glycerol 3-phosphate. N-(5'-Phospho-D-1'-ribulosylformimino)-5-amino-1-(5''-phospho-D-ribosyl)-4-imidazolecarboxamide + L-Glutamine <=> D-erythro-1-(Imidazol-4-yl)glycerol 3-phosphate + 1-(5'-Phosphoribosyl)-5-amino-4-imidazolecarboxamide + L-Glutamate (R04558, EC 4.3.2.10). Catalysed by imidazole glycerol-phosphate synthase subunit HisF: hisF (NGC85_01260); imidazole glycerol-phosphate synthase subunit HisH: hisH (NGC85_01325).
Step 6: D-erythro-1-(Imidazol-4-yl)glycerol 3-phosphate <=> 3-(Imidazol-4-yl)-2-oxopropyl phosphate. Reaction R03457.
Step 7: 3-(Imidazol-4-yl)-2-oxopropyl phosphate <=> L-Histidinol phosphate. L-Histidinol phosphate + 2-Oxoglutarate <=> 3-(Imidazol-4-yl)-2-oxopropyl phosphate + L-Glutamate (R03243, EC 2.6.1.9). Catalysed by histidinol-phosphate aminotransferase: hisC (NGC85_13480).
Step 8: L-Histidinol phosphate <=> L-Histidinol. Reaction R03013.
Step 9: L-Histidinol <=> L-Histidinal. L-Histidinol + NAD+ <=> L-Histidinal + NADH + H+ (R03012, EC 1.1.1.23). Catalysed by histidinol dehydrogenase: hisD (NGC85_13485).
Step 10: L-Histidinal <=> L-Histidine. L-Histidinal + H2O + NAD+ <=> L-Histidine + NADH + H+ (R01163, EC 1.1.1.23). Catalysed by histidinol dehydrogenase: hisD.

Reaction sequence 3 (genes listed for only part of it)
Step 1: L-Glutamate <=> L-Glutamyl-tRNA(Glu). tRNA(Glu) + L-Glutamate + ATP <=> L-Glutamyl-tRNA(Glu) + Diphosphate + AMP (R05578, EC 6.1.1.17). Catalysed by glutamyl-tRNA synthetase: gltX (NGC85_01530).
Step 2: L-Glutamyl-tRNA(Glu) <=> (S)-4-Amino-5-oxopentanoate. L-Glutamyl-tRNA(Glu) + NADPH + H+ <=> (S)-4-Amino-5-oxopentanoate + tRNA(Glu) + NADP+ (R04109, EC 1.2.1.70). Catalysed by glutamyl-tRNA reductase: hemA (NGC85_12610).
Step 3: (S)-4-Amino-5-oxopentanoate <=> 5-Aminolevulinate. Reaction R02272.
Step 4: 5-Aminolevulinate <=> Porphobilinogen. 2 5-Aminolevulinate <=> Porphobilinogen + 2 H2O (R00036, EC 4.2.1.24). Catalysed by porphobilinogen synthase: hemB (NGC85_12295).
Step 5: Porphobilinogen <=> Hydroxymethylbilane. 4 Porphobilinogen + H2O <=> Hydroxymethylbilane + 4 Ammonia (R00084, EC 2.5.1.61). Catalysed by hydroxymethylbilane synthase: hemC (NGC85_15470).
Step 6: Hydroxymethylbilane <=> Uroporphyrinogen III. Reaction R03165.
Step 7: Uroporphyrinogen III <=> Coproporphyrinogen III. Uroporphyrinogen III <=> Coproporphyrinogen III + 4 CO2 (R03197, EC 4.1.1.37). Catalysed by uroporphyrinogen decarboxylase: hemE (NGC85_11600).
Step 8: Coproporphyrinogen III <=> Protoporphyrinogen IX. Coproporphyrinogen III + Oxygen <=> Protoporphyrinogen IX + 2 CO2 + 2 H2O (R03220, EC 1.3.3.3). Catalysed by coproporphyrinogen III oxidase: hemF (NGC85_02035).
Step 9: Protoporphyrinogen IX => Protoporphyrin. Reaction R03222 or R09489 or R12605.
Step 10: Protoporphyrin <=> Heme. Protoporphyrin + Fe2+ <=> Heme + 2 H+ (R00310, EC 4.98.1.1). Catalysed by protoporphyrin/coproporphyrin ferrochelatase: hemH (NGC85_14850).

Reaction sequence 4 (genes listed for only part of it)
Step 1: Phosphoenolpyruvate + D-Erythrose 4-phosphate <=> 2-Dehydro-3-deoxy-D-arabino-heptonate 7-phosphate. Reaction R01826.
Step 2: 2-Dehydro-3-deoxy-D-arabino-heptonate 7-phosphate <=> 3-Dehydroquinate. 2-Dehydro-3-deoxy-D-arabino-heptonate 7-phosphate <=> 3-Dehydroquinate + Orthophosphate (R03083, EC 4.2.3.4). Catalysed by 3-dehydroquinate synthase: aroB (NGC85_01615).
Step 3: 3-Dehydroquinate <=> 3-Dehydroshikimate. 3-Dehydroquinate <=> 3-Dehydroshikimate + H2O (R03084, EC 4.2.1.10). Catalysed by 3-dehydroquinate dehydratase I: aroD (NGC85_06710); 3-dehydroquinate dehydratase II: aroQ (NGC85_07515).
Step 4: 3-Dehydroshikimate <=> Shikimate. Reaction R02413.
Step 5: Shikimate <=> Shikimate 3-phosphate. ATP + Shikimate <=> ADP + Shikimate 3-phosphate (R02412, EC 2.7.1.71). Catalysed by shikimate kinase: aroK (NGC85_01610).
Step 6: Shikimate 3-phosphate <=> 5-O-(1-Carboxyvinyl)-3-phosphoshikimate. Reaction R03460.
Step 7: 5-O-(1-Carboxyvinyl)-3-phosphoshikimate <=> Chorismate. 5-O-(1-Carboxyvinyl)-3-phosphoshikimate <=> Chorismate + Orthophosphate (R01714, EC 4.2.3.5). Catalysed by chorismate synthase: aroC (NGC85_08435).

Reaction sequence 5
Step 1: 3-Methyl-2-oxobutanoic acid + Acetyl-CoA <=> alpha-Isopropylmalate. alpha-Isopropylmalate + CoA <=> Acetyl-CoA + 3-Methyl-2-oxobutanoic acid + H2O (R01213, EC 2.3.3.13). Catalysed by 2-isopropylmalate synthase: leuA (NGC85_02525).
Step 2: alpha-Isopropylmalate <=> (2R,3S)-3-Isopropylmalate. alpha-Isopropylmalate <=> 2-Isopropylmaleate + H2O (R03968, EC 4.2.1.33). Catalysed by 3-isopropylmalate/(R)-2-methylmalate dehydratase large subunit: leuC (NGC85_14630); 3-isopropylmalate/(R)-2-methylmalate dehydratase small subunit: leuD (NGC85_14625). Then: (2R,3S)-3-Isopropylmalate <=> 2-Isopropylmaleate + H2O (R04001, EC 4.2.1.33). Catalysed by 3-isopropylmalate/(R)-2-methylmalate dehydratase large subunit: leuC; 3-isopropylmalate/(R)-2-methylmalate dehydratase small subunit: leuD.
Step 3: (2R,3S)-3-Isopropylmalate => 4-Methyl-2-oxopentanoate. (2R,3S)-3-Isopropylmalate + NAD+ <=> (2S)-2-Isopropyl-3-oxosuccinate + NADH + H+ (R04426, EC 1.1.1.85). Catalysed by 3-isopropylmalate dehydrogenase: leuB (NGC85_14615). Then: 4-Methyl-2-oxopentanoate + CO2 <=> (2S)-2-Isopropyl-3-oxosuccinate (R01652). Non-enzymatic.

Reaction sequence 6 (genes listed for only part of it)
Step 1: Chorismate <=> Anthranilate. Chorismate + Ammonia <=> Anthranilate + Pyruvate + H2O (R00985, EC 4.1.3.27). Catalysed by anthranilate synthase component I: trpE (NGC85_15415). Alternatively: Chorismate + L-Glutamine <=> Anthranilate + Pyruvate + L-Glutamate (R00986, EC 4.1.3.27). Catalysed by anthranilate synthase component I: trpE.
Step 2: Anthranilate <=> N-(5-Phospho-D-ribosyl)anthranilate. Reaction R01073.
Step 3: N-(5-Phospho-D-ribosyl)anthranilate <=> 1-(2-Carboxyphenylamino)-1-deoxy-D-ribulose 5-phosphate. Reaction R03509.
Step 4: 1-(2-Carboxyphenylamino)-1-deoxy-D-ribulose 5-phosphate <=> Indoleglycerol phosphate. Reaction R03508.
Step 5: Indoleglycerol phosphate <=> L-Tryptophan. L-Serine + Indoleglycerol phosphate <=> L-Tryptophan + D-Glyceraldehyde 3-phosphate + H2O (R02722, EC 4.2.1.20). Catalysed by tryptophan synthase alpha chain: trpA (NGC85_03210).

Reaction sequence 7
Step 1: Chorismate <=> Prephenate (R01715, EC 5.4.99.5). Catalysed by chorismate mutase / prephenate dehydratase: pheA (NGC85_09105).
Step 2: Prephenate <=> Phenylpyruvate. Prephenate <=> Phenylpyruvate + H2O + CO2 (R01373, EC 4.2.1.51). Catalysed by chorismate mutase / prephenate dehydratase: pheA.
Step 3: Phenylpyruvate <=> L-Phenylalanine. L-Phenylalanine + 2-Oxoglutarate <=> Phenylpyruvate + L-Glutamate (R00694, EC 2.6.1.9). Catalysed by histidinol-phosphate aminotransferase: hisC.

Reaction sequence 8 (genes listed for only part of it)
Step 1: L-Glutamyl-tRNA(Glu) <=> (S)-4-Amino-5-oxopentanoate. Reaction R04109 (hemA), as in step 2 of reaction sequence 3.
Step 2: (S)-4-Amino-5-oxopentanoate <=> 5-Aminolevulinate. Reaction R02272.
Step 3: 5-Aminolevulinate <=> Porphobilinogen. Reaction R00036 (hemB), as in step 4 of reaction sequence 3.
Step 4: Porphobilinogen <=> Hydroxymethylbilane. Reaction R00084 (hemC), as in step 5 of reaction sequence 3.
Step 5: Hydroxymethylbilane <=> Uroporphyrinogen III. Reaction R03165.
Step 6: Uroporphyrinogen III <=> Precorrin 2. 2 S-Adenosyl-L-methionine + Uroporphyrinogen III <=> 2 S-Adenosyl-L-homocysteine + Precorrin 2 (R03194, EC 2.1.1.107). Catalysed by uroporphyrin-III C-methyltransferase / precorrin-2 dehydrogenase / sirohydrochlorin ferrochelatase: cysG (NGC85_04100).
Step 7: Precorrin 2 <=> Sirohydrochlorin. Precorrin 2 + NAD+ <=> Sirohydrochlorin + NADH + H+ (R03947, EC 1.3.1.76). Catalysed by uroporphyrin-III C-methyltransferase / precorrin-2 dehydrogenase / sirohydrochlorin ferrochelatase: cysG.
Step 8: Sirohydrochlorin <=> Siroheme. Siroheme + 2 H+ <=> Fe2+ + Sirohydrochlorin (R02864, EC 4.99.1.4). Catalysed by uroporphyrin-III C-methyltransferase / precorrin-2 dehydrogenase / sirohydrochlorin ferrochelatase: cysG.

Reaction sequence 9 (genes listed for only part of it)
Step 1: L-Aspartate <=> 4-Phospho-L-aspartate. Reaction R00480.
Step 2: 4-Phospho-L-aspartate <=> L-Aspartate 4-semialdehyde. L-Aspartate 4-semialdehyde + Orthophosphate + NADP+ <=> 4-Phospho-L-aspartate + NADPH + H+ (R02291, EC 1.2.1.11). Catalysed by aspartate-semialdehyde dehydrogenase: asd (NGC85_14570).
Step 3: L-Aspartate 4-semialdehyde <=> (2S,4S)-4-Hydroxy-2,3,4,5-tetrahydrodipicolinate. Reaction R10147.
Step 4: (2S,4S)-4-Hydroxy-2,3,4,5-tetrahydrodipicolinate <=> 2,3,4,5-Tetrahydrodipicolinate. 2,3,4,5-Tetrahydrodipicolinate + NAD+ + H2O <=> (2S,4S)-4-Hydroxy-2,3,4,5-tetrahydrodipicolinate + NADH + H+ (R04198, EC 1.17.1.8). Catalysed by 4-hydroxy-tetrahydrodipicolinate reductase: dapB (NGC85_00215). Alternatively: 2,3,4,5-Tetrahydrodipicolinate + NADP+ + H2O <=> (2S,4S)-4-Hydroxy-2,3,4,5-tetrahydrodipicolinate + NADPH + H+ (R04199, EC 1.17.1.8). Catalysed by 4-hydroxy-tetrahydrodipicolinate reductase: dapB.
Step 5: 2,3,4,5-Tetrahydrodipicolinate <=> LL-2,6-Diaminoheptanedioate. Reaction R07613.
Step 6: LL-2,6-Diaminoheptanedioate <=> meso-2,6-Diaminoheptanedioate (R02735, EC 5.1.1.7). Catalysed by diaminopimelate epimerase: dapF (NGC85_05210).
Step 7: meso-2,6-Diaminoheptanedioate <=> L-Lysine. meso-2,6-Diaminoheptanedioate <=> L-Lysine + CO2 (R00451, EC 4.1.1.20). Catalysed by diaminopimelate decarboxylase: lysA (NGC85_05205).

Reaction sequence 10 (genes listed for only part of it)
Step 1: Ammonia <=> L-Glutamine. ATP + L-Glutamate + Ammonia <=> ADP + Orthophosphate + L-Glutamine (R00253, EC 6.3.1.2). Catalysed by glutamine synthetase: glnA (NGC85_11530).
Step 2: L-Glutamine <=> Carbamoyl phosphate. 2 ATP + L-Glutamine + HCO3- + H2O <=> 2 ADP + Orthophosphate + L-Glutamate + Carbamoyl phosphate (R00575, EC 6.3.5.5). Catalysed by carbamoyl-phosphate synthase large subunit: carB (NGC85_04340); carbamoyl-phosphate synthase small subunit: carA (NGC85_04345).
Step 3: Carbamoyl phosphate <=> L-Citrulline. Carbamoyl phosphate + L-Ornithine <=> Orthophosphate + L-Citrulline (R01398, EC 2.1.3.3). Catalysed by ornithine carbamoyltransferase: argF (NGC85_07670).
Step 4: L-Citrulline <=> N-(L-Arginino)succinate. ATP + L-Citrulline + L-Aspartate <=> AMP + Diphosphate + N-(L-Arginino)succinate (R01954, EC 6.3.4.5). Catalysed by argininosuccinate synthase: argG (NGC85_10815).
Step 5: N-(L-Arginino)succinate <=> L-Arginine. N-(L-Arginino)succinate <=> Fumarate + L-Arginine (R01086, EC 4.3.2.1). Catalysed by argininosuccinate lyase: argH (NGC85_15485).
Step 6: L-Arginine <=> CO2 + Ammonia. Reaction R13308.

Reaction sequence 11 (genes listed for only part of it)
Step 1: L-Valine <=> 3-Methyl-2-oxobutanoic acid. Reaction R01214 (NGC85_02980), as in step 5 of reaction sequence 1.
Step 2: 3-Methyl-2-oxobutanoic acid <=> 2-Dehydropantoate. 5,10-Methylenetetrahydrofolate + 3-Methyl-2-oxobutanoic acid + H2O <=> Tetrahydrofolate + 2-Dehydropantoate (R01226, EC 2.1.2.11). Catalysed by 3-methyl-2-oxobutanoate hydroxymethyltransferase: panB (NGC85_13760).
Step 3: 2-Dehydropantoate <=> (R)-Pantoate. Reaction R02472.
Step 4: New starting compound: L-Aspartate <=> beta-Alanine. Reaction R00489.
Step 5: (R)-Pantoate + beta-Alanine <=> Pantothenate. ATP + (R)-Pantoate + beta-Alanine <=> AMP + Diphosphate + Pantothenate (R02473, EC 6.3.2.1). Catalysed by pantoate--beta-alanine ligase: panC (NGC85_13755).

Reaction sequence 12 (genes listed for only part of it)
Step 1: L-Aspartate <=> 4-Phospho-L-aspartate. Reaction R00480.
Step 2: 4-Phospho-L-aspartate <=> L-Aspartate 4-semialdehyde. Reaction R02291 (asd), as in step 2 of reaction sequence 9.
Step 3: L-Aspartate 4-semialdehyde <=> L-Homoserine. Reaction R01773 or R01775.
Step 4: L-Homoserine <=> O-Phospho-L-homoserine. ATP + L-Homoserine <=> ADP + O-Phospho-L-homoserine (R01771, EC 2.7.1.39). Catalysed by phosphoserine / homoserine phosphotransferase: thrH (NGC85_03750).
Step 5: O-Phospho-L-homoserine <=> L-Threonine. O-Phospho-L-homoserine + H2O <=> L-Threonine + Orthophosphate (R01466, EC 4.2.3.1). Catalysed by threonine synthase: thrC (NGC85_15575).

Reaction sequence 13 (genes listed for only part of it)
Step 1: Dimethylallyl diphosphate + Isopentenyl diphosphate <=> Geranyl diphosphate. Dimethylallyl diphosphate + Isopentenyl diphosphate <=> Diphosphate + Geranyl diphosphate (R01658, EC 2.5.1.1). Catalysed by farnesyl diphosphate synthase: NGC85_03915.
Step 2: Geranyl diphosphate + Isopentenyl diphosphate <=> trans,trans-Farnesyl diphosphate. Geranyl diphosphate + Isopentenyl diphosphate <=> Diphosphate + trans,trans-Farnesyl diphosphate (R02003, EC 2.5.1.10). Catalysed by farnesyl diphosphate synthase: NGC85_03915.
Step 3: trans,trans-Farnesyl diphosphate + Isopentenyl diphosphate <=> Geranylgeranyl diphosphate. Reaction R02061.

Further reactions
  3-Oxo-OPC8-CoA <=> OPC6-CoA. OPC6-CoA + Acetyl-CoA <=> CoA + 3-Oxo-OPC8-CoA (R07891, EC 2.3.1.16). Catalysed by acetyl-CoA acyltransferase: fadA (NGC85_15250).
  3-Oxo-OPC6-CoA <=> OPC4-CoA. OPC4-CoA + Acetyl-CoA <=> CoA + 3-Oxo-OPC6-CoA (R07895, EC 2.3.1.16). Catalysed by acetyl-CoA acyltransferase: fadA.
  3-Oxo-OPC4-CoA <=> (+)-7-Isojasmonic acid CoA. (+)-7-Isojasmonic acid CoA + Acetyl-CoA <=> CoA + 3-Oxo-OPC4-CoA (R07899, EC 2.3.1.16). Catalysed by acetyl-CoA acyltransferase: fadA.
  Acetyl-CoA <=> Acetoacetyl-CoA. 2 Acetyl-CoA <=> CoA + Acetoacetyl-CoA (R00238, EC 2.3.1.16). Catalysed by acetyl-CoA acyltransferase: fadA.
  Hydroxypyruvate <=> D-Glycerate. D-Glycerate + NAD+ <=> Hydroxypyruvate + NADH + H+ (R01388, EC 1.1.1.81). Catalysed by glyoxylate/hydroxypyruvate/2-ketogluconate reductase: NGC85_11320.
  Hydroxypyruvate <=> D-Glycerate. D-Glycerate + NADP+ <=> Hydroxypyruvate + NADPH + H+ (R01392, EC 1.1.1.79, 1.1.1.81). Catalysed by glyoxylate/hydroxypyruvate/2-ketogluconate reductase: NGC85_11320.
  Glycine <=> Ammonia. Glycine + Tetrahydrofolate + NAD+ <=> 5,10-Methylenetetrahydrofolate + Ammonia + CO2 + NADH + H+ (R01221, EC 1.4.1.27). Catalysed by dihydrolipoyl dehydrogenase: lpdA (NGC85_04245); glycine cleavage system H protein: gcvH (NGC85_07255).
  GTP <=> 2,5-Diamino-6-(5-phospho-D-ribosylamino)pyrimidin-4(3H)-one. GTP + 4 H2O <=> Formate + 2,5-Diamino-6-(5-phospho-D-ribosylamino)pyrimidin-4(3H)-one + 2 Orthophosphate (R00425, EC 3.5.4.25). Catalysed by GTP cyclohydrolase II: ribA (NGC85_02045); 3,4-dihydroxy 2-butanone 4-phosphate synthase / GTP cyclohydrolase II: ribBA (NGC85_00380).
  2,5-Diamino-6-(5-phospho-D-ribosylamino)pyrimidin-4(3H)-one <=> 5-Amino-6-(5'-phosphoribosylamino)uracil. 2,5-Diamino-6-(5-phospho-D-ribosylamino)pyrimidin-4(3H)-one + H2O <=> 5-Amino-6-(5'-phosphoribosylamino)uracil + Ammonia (R03459, EC 3.5.4.26). Catalysed by diaminohydroxyphosphoribosylaminopyrimidine deaminase / 5-amino-6-(5-phosphoribosylamino)uracil reductase: ribD (NGC85_15655).
  5-Amino-6-(5'-phosphoribosylamino)uracil <=> 5-Amino-6-(5'-phospho-D-ribitylamino)uracil. 5-Amino-6-(5'-phospho-D-ribitylamino)uracil + NADP+ <=> 5-Amino-6-(5'-phosphoribosylamino)uracil + NADPH + H+ (R03458, EC 1.1.1.193). Catalysed by diaminohydroxyphosphoribosylaminopyrimidine deaminase / 5-amino-6-(5-phosphoribosylamino)uracil reductase: ribD.
  D-Ribulose 5-phosphate <=> L-3,4-Dihydroxybutan-2-one 4-phosphate. D-Ribulose 5-phosphate <=> L-3,4-Dihydroxybutan-2-one 4-phosphate + Formate (R07281, EC 4.1.99.12). Catalysed by 3,4-dihydroxy 2-butanone 4-phosphate synthase: ribB (NGC85_12685); 3,4-dihydroxy 2-butanone 4-phosphate synthase / GTP cyclohydrolase II: ribBA.
  5-Amino-6-(1-D-ribitylamino)uracil + L-3,4-Dihydroxybutan-2-one 4-phosphate <=> 6,7-Dimethyl-8-(D-ribityl)lumazine. 5-Amino-6-(1-D-ribitylamino)uracil + L-3,4-Dihydroxybutan-2-one 4-phosphate <=> 6,7-Dimethyl-8-(D-ribityl)lumazine + 2 H2O + Orthophosphate (R04457, EC 2.5.1.78). Catalysed by 6,7-dimethyl-8-ribityllumazine synthase: ribE (NGC85_00375).
  4-Hydroxybenzoate + all-trans-Polyprenyl diphosphate <=> 4-Hydroxy-3-polyprenylbenzoate. all-trans-Polyprenyl diphosphate + 4-Hydroxybenzoate <=> 4-Hydroxy-3-polyprenylbenzoate + Diphosphate (R05000, EC 2.5.1.39). Catalysed by 4-hydroxybenzoate polyprenyltransferase: ubiA (NGC85_11520).
  2-Polyprenyl-6-hydroxyphenol <=> 2-Polyprenyl-6-methoxyphenol. 2-Polyprenyl-6-hydroxyphenol + S-Adenosyl-L-methionine <=> 2-Polyprenyl-6-methoxyphenol + S-Adenosyl-L-homocysteine (R08769, EC 2.1.1.222). Catalysed by 2-polyprenyl-6-hydroxyphenyl methylase / 3-demethylubiquinone-9 3-methyltransferase: ubiG (NGC85_16585).
  2-Polyprenyl-6-methoxyphenol <=> 2-Methoxy-6-all-trans-polyprenyl-1,4-benzoquinol. 2-Polyprenyl-6-methoxyphenol + Oxygen <=> 2-Methoxy-6-all-trans-polyprenyl-1,4-benzoquinol + H2O (R12658, EC 1.14.13.-). Catalysed by 2-octaprenyl-6-methoxyphenol hydroxylase: ubiH (NGC85_11795).
  3-Demethylubiquinol <=> Ubiquinol. S-Adenosyl-L-methionine + 3-Demethylubiquinol <=> S-Adenosyl-L-homocysteine + Ubiquinol (R12657, EC 2.1.1.64). Catalysed by 2-polyprenyl-6-hydroxyphenyl methylase / 3-demethylubiquinone-9 3-methyltransferase: ubiG.

Name of this pathway: Biosynthesis of secondary metabolites - Acinetobacter sp. Z1
KEGG pathway acik01110
Class: Pathway map
